# Arginine and proline metabolism - Methanosarcina barkeri 3
KEGG pathway mbak00330
Organism: Methanosarcina barkeri 3 (Prokaryotes > Archaea > Methanobacteriota > Methanosarcina)
Genes are placed on KEGG's reference pathway by orthology. The organism may not use every step.
Class: Metabolism > Amino acid metabolism

Proline biosynthesis, glutamate => proline (module M00015, complete in this genome):
1) L-Glutamate => L-Glutamyl 5-phosphate. ATP + L-Glutamate <=> ADP + L-Glutamyl 5-phosphate (R00239, EC 2.7.2.11). Catalysed by glutamate 5-kinase: MSBR3_3007.
2) L-Glutamyl 5-phosphate => L-Glutamate 5-semialdehyde. L-Glutamate 5-semialdehyde + Orthophosphate + NADP+ <=> L-Glutamyl 5-phosphate + NADPH + H+ (R03313, EC 1.2.1.41). Catalysed by glutamate-5-semialdehyde dehydrogenase: MSBR3_3008.
3) L-Glutamate 5-semialdehyde <=> (S)-1-Pyrroline-5-carboxylate. L-Glutamate 5-semialdehyde <=> (S)-1-Pyrroline-5-carboxylate + H2O (R03314). Non-enzymatic.
4) (S)-1-Pyrroline-5-carboxylate <=> L-Proline. L-Proline + NADP+ <=> (S)-1-Pyrroline-5-carboxylate + NADPH + H+ (R01251, EC 1.5.1.2). Catalysed by pyrroline-5-carboxylate reductase: MSBR3_3006, MSBR3_1409.

Polyamine biosynthesis, arginine => agmatine => putrescine => spermidine (module M00133, partly present):
1) L-Arginine => Agmatine. L-Arginine <=> Agmatine + CO2 (R00566, EC 4.1.1.19). Catalysed by arginine decarboxylase: MSBR3_2482, MSBR3_0324.
2) Agmatine => Putrescine. Agmatine + H2O <=> Putrescine + Urea (R01157, EC 3.5.3.11). Catalysed by agmatinase: MSBR3_3212.
3) New starting compound: S-Adenosyl-L-methionine => S-Adenosylmethioninamine. Reaction R00178. No gene is listed for this step.
4) S-Adenosylmethioninamine + Putrescine => Spermidine. Reaction R01920. No gene is listed for this step.

Further reactions:
(S)-1-Pyrroline-5-carboxylate <=> L-Proline. L-Proline + NAD+ <=> (S)-1-Pyrroline-5-carboxylate + NADH + H+ (R01248, EC 1.5.1.2). Catalysed by pyrroline-5-carboxylate reductase: MSBR3_3006, MSBR3_1409.
L-Ornithine => Putrescine. L-Ornithine <=> Putrescine + CO2 (R00670, EC 4.1.1.17). Catalysed by ornithine decarboxylase: MSBR3_1063.
L-1-Pyrroline-3-hydroxy-5-carboxylate => Hydroxyproline. Hydroxyproline + NAD+ <=> L-1-Pyrroline-3-hydroxy-5-carboxylate + NADH + H+ (R03291, EC 1.5.1.2). Catalysed by pyrroline-5-carboxylate reductase: MSBR3_3006, MSBR3_1409.
L-1-Pyrroline-3-hydroxy-5-carboxylate => Hydroxyproline. Hydroxyproline + NADP+ <=> L-1-Pyrroline-3-hydroxy-5-carboxylate + NADPH + H+ (R03293, EC 1.5.1.2). Catalysed by pyrroline-5-carboxylate reductase: MSBR3_3006, MSBR3_1409.
L-erythro-4-Hydroxyglutamate => (4R)-4-Hydroxy-2-oxoglutarate. L-erythro-4-Hydroxyglutamate + 2-Oxoglutarate <=> (4R)-4-Hydroxy-2-oxoglutarate + L-Glutamate (R05052, EC 2.6.1.1). Catalysed by aspartate aminotransferase: MSBR3_2447, MSBR3_0601.

Modules complete in this genome:
Proline biosynthesis, glutamate => proline (M00015)
